Anaplerotic Reactions in an organism or community that the file does not name
Subsystem of E. coli iJR904 (bioasp/meneco-pp), a genome-scale metabolic model of an organism or community that the file does not name. It holds 7 reactions.
The model file names no subsystems; reactions are grouped by the subsystem or pathway that their identifiers have in BiGG, VMH, KEGG or MetaCyc, so a group may be only a fragment of its pathway.

reaction | equation | compartment | EC | gene rule | PMID
ICL: Isocitrate lyase | Isocitrate -> Succinate + Glyoxylate | cytosol | 4.1.3.1 | - | -
MALS: Malate synthase | Acetyl-CoA + Glyoxylate + H2O -> H+ + mal-L + CoA | cytosol | 2.3.3.9 | - | -
ME1: Malic enzyme (NAD) | mal-L + NAD+ -> Pyruvate + CO2 + NADH | cytosol | 1.1.1.38, 1.1.1.39 | - | -
ME2: Malic enzyme (NADP) | mal-L + NADP+ -> Pyruvate + CO2 + NADPH | cytosol | 1.1.1.40 | - | -
PPA: Inorganic diphosphatase | H2O + Diphosphate -> H+ + 2 Phosphate | cytosol | 3.6.1.1 | - | -
PPC: Phosphoenolpyruvate carboxylase | CO2 + H2O + Phosphoenolpyruvate -> H+ + Phosphate + Oxaloacetate | cytosol | 4.1.1.31 | - | -
PPCK: Phosphoenolpyruvate carboxykinase | ATP C10H12N5O13P3 + Oxaloacetate -> CO2 + ADP C10H12N5O10P2 + Phosphoenolpyruvate | cytosol | 4.1.1.49 | - | -